One subsystem of fwgem Ectocarpus sp6 SP, a genome-scale metabolic model of Ectocarpus: 4 reactions and 12 genes.

1. RXN-17485
   2 H2O + 3,8-divinyl protochlorophyllide a + 2 a reduced ferredoxin [iron-sulfur] cluster + 2 ATP => chlorophyllide a2 + 2 an oxidized ferredoxin [iron-sulfur] cluster + 2 ADP + 2 phosphate  (cytosol)
   Genes: (Ecto_sp6_S_contig202_6368_1) or (Ecto_sp6_S_contig177_5080_1)

2. Mg-protoporphyrin IX magnesium-lyase
   ATP + protoporphyrin IX + Mg2+ + H2O => 3 H+ + Mg-protoporphyrin + phosphate + ADP  (cytosol)
   Genes: (Ecto_sp6_S_contig29_8557_1) or (Ecto_sp6_S_contig45_12476_1 and Ecto_sp6_S_contig45_12477_1 and Ecto_sp6_S_contig45_12475_1) or (Ecto_sp6_S_contig170_4996_1) or (Ecto_sp6_S_contig45_12476_1 and Ecto_sp6_S_contig45_12477_1) or (Ecto_sp6_S_contig45_12477_1) or (Ecto_sp6_S_contig202_6370_1) or (Ecto_sp6_S_contig45_12476_1)

3. S-adenosyl-L-methionine:magnesium-protoporphyrin-IX
   S-adenosyl-L-methionine + Mg-protoporphyrin => S-adenosyl-L-homocysteine + magnesium-protoporphyrin IX 13-monomethyl ester  (cytosol)
   Genes: Ecto_sp6_S_contig39_11048_1

4. Uroporphyrinogen-III carboxy-lyase
   uroporphyrinogen-III + 4 H+ => coproporphyrinogen III + 4 CO2  (cytosol)
   Genes: (Ecto_sp6_S_contig43_12220_1) or (Ecto_sp6_S_contig43_12217_1) or (Ecto_sp6_S_contig61_14930_1)

Subsystem: 3,8-divinyl-chlorophyllide a biosynthesis II (anaerobic)